IGbbb08_BG11_FBA_withMedia (igorshribeiro/dissertacao-ufma): Galactose metabolism
Organism: an organism or community that the file does not name
3 reactions and 9 genes.
The model file names no subsystems; reactions are grouped by the subsystem or pathway that their identifiers have in BiGG, VMH, KEGG or MetaCyc, so a group may be only a fragment of its pathway.

reaction | equation | compartment | EC | gene rule | PMID
ATP:D-tagatose-6-phosphate 1-phosphotransferase | ATP + D-Tagatose 6-phosphate <-> ADP + H+ + D-Tagatose 1,6-biphosphate | cytosol | 2.7.1.11, 2.7.1.144, 2.7.1.56 | gene_553 | -
UDPglucose 4-epimerase | UDP-glucose <-> UDP-galactose | cytosol | 5.1.3.2 | gene_2575 and gene_3301 and gene_3029 and gene_1119 and gene_2311 and gene_1813 and gene_2037 | -
N-Acetyl-D-galactosamine 6-phosphate amidohydrolase | H2O + N-Acetyl-D-galactosamine 6-phosphate <-> Acetate + D-Galactosamine 6-phosphate | cytosol | 3.5.1.25 | gene_1140 | -

Genes: gene_553, gene_2575, gene_3301, gene_3029, gene_1119, gene_2311, gene_1813, gene_2037, gene_1140